# De Novo Triacylglycerol Biosynthesis TG(18:1(9Z)/22:4(7Z,10Z,13Z,16Z)/24:0) (SMP0075363, PW076379)

Organism: Bos taurus
Category: Metabolite Pathway / Metabolic

## Reactions and transport
1. NADH + Dihydroxyacetone phosphate + Hydrogen Ion => NAD + Glycerol 3-phosphate; catalyst: Glycerol-3-phosphate dehydrogenase [NAD(+)], cytoplasmic (GPD1)
2. Oleoyl-CoA + Glycerol 3-phosphate => Coenzyme A + LPA(18:1(9Z)/0:0); catalyst: Dihydroxyacetone phosphate acyltransferase (GNPAT)
3. Transport: LPA(18:1(9Z)/0:0) [Mitochondrial Outer Membrane] => LPA(18:1(9Z)/0:0) [Endoplasmic Reticulum Membrane]
4. LPA(18:1(9Z)/0:0) + Adrenoyl-CoA => Coenzyme A + PA(18:1(9Z)/22:4(7Z,10Z,13Z,16Z)); catalyst: 1-acyl-sn-glycerol-3-phosphate acyltransferase alpha (AGPAT1)
5. Water + PA(18:1(9Z)/22:4(7Z,10Z,13Z,16Z)) => DG(18:1(9Z)/22:4(7Z,10Z,13Z,16Z)/0:0) + Phosphate; catalyst: Lipin 1 (LPIN1)
6. Tetracosanoyl-CoA + DG(18:1(9Z)/22:4(7Z,10Z,13Z,16Z)/0:0) => Coenzyme A + TG(18:1(9Z)/22:4(7Z,10Z,13Z,16Z)/24:0); catalyst: Diacylglycerol O-acyltransferase 1 (DGAT1)

## Linked pathways
Glycolysis via Dihydroxyacetone phosphate

## Proteins
Glycerol-3-phosphate dehydrogenase [NAD(+)], cytoplasmic (GPD1, Q5EA88); Dihydroxyacetone phosphate acyltransferase (GNPAT, A4IF87); Lipin 1 (LPIN1, E1BPE8); Diacylglycerol O-acyltransferase 1 (DGAT1, Q8MK44); 1-acyl-sn-glycerol-3-phosphate acyltransferase alpha (AGPAT1, Q95JH2)

## Metabolites
Adrenoyl-CoA; Coenzyme A; DG(18:1(9Z)/22:4(7Z,10Z,13Z,16Z)/0:0); Dihydroxyacetone phosphate; Glycerol 3-phosphate; Hydrogen Ion; LPA(18:1(9Z)/0:0); NAD; NADH; Oleoyl-CoA; PA(18:1(9Z)/22:4(7Z,10Z,13Z,16Z)); Phosphate; TG(18:1(9Z)/22:4(7Z,10Z,13Z,16Z)/24:0); Tetracosanoyl-CoA; Water

## Description
A triglyceride (TG, triacylglycerol, TAG, or triacylglyceride) is an ester derived from glycerol and three fatty acids. Triglycerides are the main constituents of body fat in humans and other animals, as well as vegetable fat. They are also present in the blood to enable the bidirectional transference of adipose fat and blood glucose from the liver, and are a major component of human skin oils (Wikipedia). De novo biosynthesis of triglycerides is also known as the phosphatidic acid pathway, and it is mainly associated with the liver and adipose tissue. All membrane-localized enzymes are coloured dark green in the image. First, dihydroxyacetone phosphate (or glycerone phosphate) from glycolysis is used by the cytosolic enzyme glycerol-3-phosphate dehydrogenase [NAD(+)] to synthesize sn-glycerol 3-phosphate. Second, the mitochondrial outer membrane enzyme glycerol-3-phosphate acyltransferase esterifies an acyl-group to the sn-1 position of sn-glycerol 3-phosphate to form 1-acyl-sn-glycerol 3-phosphate (lysophosphatidic acid or LPA). The next three steps are localized to the endoplasmic reticulum membrane. The enzyme 1-acyl-sn-glycerol-3-phosphate acyltransferase converts LPA into phosphatidic acid (1,2-diacyl-sn-glycerol 3-phosphate) by esterifying an acyl-group to the sn-2 position of the glycerol backbone. Next, magnesium-dependent phosphatidate phosphatase catalyzes the conversion of phosphatidic acid into diacylglycerol. Last, the enzyme diacylglycerol O-acyltransferase synthesizes triacylglycerol from diacylglycerol and a fatty acyl-CoA.

## References
PMID 8944226, PMID 16305752, PMID 11860120, PMID 19393038, PMID 11827942, PMID 12077321